A KEGG organism pathway
Organism: Magnetospirillum sp. ME-1 (Prokaryotes > Bacteria > Alphaproteobacteria > Magnetospirillum)
Projected from a reference pathway through KEGG orthologs, so not all of it need apply to this organism.

Genes:
  WV31_08065: hypothetical protein [K12340]
  WV31_06915: protein-export membrane protein SecD [K03072]
  WV31_06920: protein-export membrane protein SecF [K03074]
  WV31_18140: preprotein translocase subunit SecE [K03073]
  WV31_09090: preprotein translocase subunit SecG [K03075]
  WV31_18325: preprotein translocase subunit SecY [K03076]
  WV31_06910: preprotein translocase subunit YajC [K03210]
  WV31_11885: membrane protein insertase YidC [K03217]
  WV31_15335: preprotein translocase subunit SecA [K03070; EC 7.4.2.8]
  WV31_13870: signal recognition particle-docking protein FtsY [K03110]
  WV31_12475: protein-export chaperone SecB [K03071]
  WV31_03785: signal recognition particle protein [K03106; EC 3.6.5.4]
  WV31_06855: preprotein translocase subunit TatA [K03116]
  WV31_06860: twin arginine-targeting protein translocase TatB [K03117]
  WV31_06865: twin arginine-targeting protein translocase TatC [K03118]
  WV31_10330: hypothetical protein

This pathway is Bacterial secretion system - Magnetospirillum sp. ME-1.
KEGG pathway magn03070
Class: Environmental Information Processing > Membrane transport
